De Novo Triacylglycerol Biosynthesis TG(20:4(5Z,8Z,11Z,14Z)/22:2(13Z,16Z)/22:6(4Z,7Z,10Z,13Z,16Z,19Z)) (SMP0092115, PW093136)

Organism: Rattus norvegicus
Category: Metabolic

Summary:
A triglyceride (TG, triacylglycerol, TAG, or triacylglyceride) is an ester derived from glycerol and three fatty acids. Triglycerides are the main constituents of body fat in humans and other animals, as well as vegetable fat. They are also present in the blood to enable the bidirectional transference of adipose fat and blood glucose from the liver, and are a major component of human skin oils (Wikipedia). De novo biosynthesis of triglycerides is also known as the phosphatidic acid pathway, and it is mainly associated with the liver and adipose tissue. All membrane-localized enzymes are coloured dark green in the image. First, dihydroxyacetone phosphate (or glycerone phosphate) from glycolysis is used by the cytosolic enzyme glycerol-3-phosphate dehydrogenase [NAD(+)] to synthesize sn-glycerol 3-phosphate. Second, the mitochondrial outer membrane enzyme glycerol-3-phosphate acyltransferase esterifies an acyl-group to the sn-1 position of sn-glycerol 3-phosphate to form 1-acyl-sn-glycerol 3-phosphate (lysophosphatidic acid or LPA). The next three steps are localized to the endoplasmic reticulum membrane. The enzyme 1-acyl-sn-glycerol-3-phosphate acyltransferase converts LPA into phosphatidic acid (1,2-diacyl-sn-glycerol 3-phosphate) by esterifying an acyl-group to the sn-2 position of the glycerol backbone. Next, magnesium-dependent phosphatidate phosphatase catalyzes the conversion of phosphatidic acid into diacylglycerol. Last, the enzyme diacylglycerol O-acyltransferase synthesizes triacylglycerol from diacylglycerol and a fatty acyl-CoA.

Proteins:
Glycerol-3-phosphate dehydrogenase [NAD(+)] (Gpd1l, D3ZAP9); Glycerol-3-phosphate acyltransferase 2, mitochondrial (Gpat2, D3ZI76); 1-acylglycerol-3-phosphate O-acyltransferase 1; Lipin 2; Diacylglycerol O-acyltransferase 1 (Dgat1, Q9ERM3)

Metabolites:
Arachidonyl-CoA; Coenzyme A; DG(20:4(5Z,8Z,11Z,14Z)/22:2(13Z,16Z)/0:0); Dihydroxyacetone phosphate; Docosadienoyl-CoA; Docosahexaenoyl-CoA; Glycerol 3-phosphate; Hydrogen Ion; LPA(20:4(5Z,8Z,11Z,14Z)/0:0); NAD; NADH; PA(20:4(5Z,8Z,11Z,14Z)/22:2(13Z,16Z)); Phosphate; TG(20:4(5Z,8Z,11Z,14Z)/22:2(13Z,16Z)/22:6(4Z,7Z,10Z,13Z,16Z,19Z)); Water

Reactions:
1. NADH + Dihydroxyacetone phosphate + Hydrogen Ion => NAD + Glycerol 3-phosphate; enzyme: Glycerol-3-phosphate dehydrogenase [NAD(+)], cytoplasmic (Gpd1l)
2. Arachidonyl-CoA + Glycerol 3-phosphate => Coenzyme A + LPA(20:4(5Z,8Z,11Z,14Z)/0:0); enzyme: Glycerol-3-phosphate acyltransferase 2, mitochondrial (Gpat2)
3. Transport: LPA(20:4(5Z,8Z,11Z,14Z)/0:0) [Mitochondrial Outer Membrane] => LPA(20:4(5Z,8Z,11Z,14Z)/0:0) [Endoplasmic Reticulum Membrane]
4. LPA(20:4(5Z,8Z,11Z,14Z)/0:0) + Docosadienoyl-CoA => Coenzyme A + PA(20:4(5Z,8Z,11Z,14Z)/22:2(13Z,16Z)); enzyme: 1-acylglycerol-3-phosphate O-acyltransferase 1
5. Water + PA(20:4(5Z,8Z,11Z,14Z)/22:2(13Z,16Z)) => DG(20:4(5Z,8Z,11Z,14Z)/22:2(13Z,16Z)/0:0) + Phosphate; enzyme: Lipin 2
6. DG(20:4(5Z,8Z,11Z,14Z)/22:2(13Z,16Z)/0:0) + Docosahexaenoyl-CoA => Coenzyme A + TG(20:4(5Z,8Z,11Z,14Z)/22:2(13Z,16Z)/22:6(4Z,7Z,10Z,13Z,16Z,19Z)); enzyme: Diacylglycerol O-acyltransferase (Dgat1)

Linked pathways:
Glycolysis via Dihydroxyacetone phosphate